Membrane Lipid Metabolism in an organism or community that the file does not name
Subsystem of SRR9206471.asm1 (Gibbons-Lab/2021_microbiome_course_data), a genome-scale metabolic model of an organism or community that the file does not name. It holds 29 reactions and 12 genes.
The model file names no subsystems; reactions are grouped by the subsystem or pathway that their identifiers have in BiGG, VMH, KEGG or MetaCyc, so a group may be only a fragment of its pathway.

reaction | equation | compartment | EC | gene rule | PMID
ACACT1r: Acetyl-CoA C-acetyltransferase | 2 Acetyl-CoA <=> Acetoacetyl-CoA + Coenzyme A | cytosol | 2.3.1.9 | - | -
ACCOAC: Acetyl-CoA carboxylase | Acetyl-CoA + ATP + Bicarbonate => ADP + H+ + Malonyl CoA + Phosphate | cytosol | 6.4.1.2 | k141_108_75 or k141_114_23 or k141_27_25 or k141_27_26 or k141_27_27 or (k141_108_75 and k141_27_26) or (k141_114_23 and k141_27_25) or (k141_23_8 and k141_27_25) or (k141_27_25 and k141_27_26) or (k141_27_25 and k141_27_27) or (k141_27_26 and k141_27_27) or (k141_23_8 and k141_27_25 and k141_27_27) | -
MCOATA: Malonyl-CoA-ACP transacylase | Acyl carrier protein + Malonyl CoA <=> Coenzyme A + Malonyl-[acyl-carrier protein] | cytosol | 2.3.1.-, 2.3.1.0, 2.3.1.39, 2.3.1.85, 2.3.1.86 | k141_52_1 or (k141_37_88 and k141_52_1) | -
ACOAD2f: Acyl-CoA dehydrogenase (hexanoyl-CoA) | Flavin adenine dinucleotide oxidized + Hexanoyl-CoA (n-C6:0CoA) <=> Flavin adenine dinucleotide reduced + Trans-Hex-2-enoyl-CoA | cytosol | 1.3.99.3 | k141_158_21 | -
ECOAH2: 3-hydroxyacyl-CoA dehydratase (3-hydroxyhexanoyl-CoA) | (S)-3-Hydroxyhexanoyl-CoA <=> H2O + Trans-Hex-2-enoyl-CoA | cytosol | 4.2.1.17, 4.2.1.74 | k141_41_11 | -
ACOAD3f: Acyl-CoA dehydrogenase (octanoyl-CoA) | Flavin adenine dinucleotide oxidized + Octanoyl-CoA (n-C8:0CoA) <=> Flavin adenine dinucleotide reduced + Trans-Oct-2-enoyl-CoA | cytosol | 1.3.3.6, 1.3.8.7, 1.3.8.8, 1.3.99.-, 1.3.99.3 | k141_158_21 | -
ECOAH3: 3-hydroxyacyl-CoA dehydratase (3-hydroxyoctanoyl-CoA) | (S)-3-Hydroxyoctanoyl-CoA <=> H2O + Trans-Oct-2-enoyl-CoA | cytosol | 4.2.1.17, 4.2.1.74 | k141_41_11 | -
ACOAD4f: Acyl-CoA dehydrogenase (decanoyl-CoA) | Decanoyl-CoA (n-C10:0CoA) + Flavin adenine dinucleotide oxidized <=> Trans-Dec-2-enoyl-CoA + Flavin adenine dinucleotide reduced | cytosol | 1.3.99.3 | k141_158_21 | -
ECOAH4: 3-hydroxyacyl-CoA dehydratase (3-hydroxydecanoyl-CoA) | (S)-3-Hydroxydecanoyl-CoA <=> Trans-Dec-2-enoyl-CoA + H2O | cytosol | 4.2.1.17, 4.2.1.74 | k141_41_11 | -
ACOAD5f: Acyl-CoA dehydrogenase (dodecanoyl-CoA) | Dodecanoyl-CoA (n-C12:0CoA) + Flavin adenine dinucleotide oxidized <=> Trans-Dodec-2-enoyl-CoA + Flavin adenine dinucleotide reduced | cytosol | 1.3.3.6, 1.3.8.7, 1.3.8.8, 1.3.99.-, 1.3.99.3 | k141_158_21 | -
ECOAH5: 3-hydroxyacyl-CoA dehydratase (3-hydroxydodecanoyl-CoA) | (S)-3-Hydroxydodecanoyl-CoA <=> Trans-Dodec-2-enoyl-CoA + H2O | cytosol | 4.2.1.17, 4.2.1.74 | k141_41_11 | -
ACOAD6f: Acyl-CoA dehydrogenase (tetradecanoyl-CoA) | Flavin adenine dinucleotide oxidized + Tetradecanoyl-CoA (n-C14:0CoA) <=> Flavin adenine dinucleotide reduced + Trans-Tetradec-2-enoyl-CoA | cytosol | 1.3.3.6, 1.3.8.7, 1.3.8.8, 1.3.8.9, 1.3.99.-, 1.3.99.3 | k141_158_21 | -
CTECOAI6: 3-cis-2-trans-enoyl-CoA isomerase | Tetradecenoyl-CoA (n-C14:1CoA) <=> Trans-Tetradec-2-enoyl-CoA | cytosol | 5.3.3.8 | k141_41_11 | -
ECOAH6: 3-hydroxyacyl-CoA dehydratase (3-hydroxytetradecanoyl-CoA) | (S)-3-Hydroxytetradecanoyl-CoA <=> H2O + Trans-Tetradec-2-enoyl-CoA | cytosol | 4.2.1.17, 4.2.1.74 | k141_41_11 | -
ACOAD7f: Acyl-CoA dehydrogenase (hexadecanoyl-CoA) | Flavin adenine dinucleotide oxidized + Palmitoyl-CoA (n-C16:0CoA) <=> Flavin adenine dinucleotide reduced + Trans-Hexadec-2-enoyl-CoA | cytosol | 1.3.3.6, 1.3.8.7, 1.3.8.8, 1.3.8.9, 1.3.99.-, 1.3.99.3 | k141_158_21 | -
CTECOAI7: 3-cis-2-trans-enoyl-CoA isomerase | Hexadecenoyl-CoA (n-C16:1CoA) <=> Trans-Hexadec-2-enoyl-CoA | cytosol | 5.3.3.8 | k141_41_11 | -
ECOAH7: 3-hydroxyacyl-CoA dehydratase (3-hydroxyhexadecanoyl-CoA) | (S)-3-Hydroxyhexadecanoyl-CoA <=> H2O + Trans-Hexadec-2-enoyl-CoA | cytosol | 4.2.1.17, 4.2.1.74 | k141_41_11 | -
ACOAD8f: Acyl-CoA dehydrogenase (octadecanoyl-CoA) | Flavin adenine dinucleotide oxidized + Stearoyl-CoA (n-C18:0CoA) <=> Flavin adenine dinucleotide reduced + Trans-Octadec-2-enoyl-CoA | cytosol | - | k141_158_21 | -
CTECOAI8: 3-cis-2-trans-enoyl-CoA isomerase | Octadecenoyl-CoA (n-C18:1CoA) <=> Trans-Octadec-2-enoyl-CoA | cytosol | 5.3.3.8 | k141_41_11 | -
ECOAH8: 3-hydroxyacyl-CoA dehydratase (3-hydroxyoctadecanoyl-CoA) | (S)-3-Hydroxyoctadecanoyl-CoA <=> H2O + Trans-Octadec-2-enoyl-CoA | cytosol | 4.2.1.134, 4.2.1.17 | k141_41_11 | -
ECOAH1: 3-hydroxyacyl-CoA dehydratase (3-hydroxybutanoyl-CoA) | (S)-3-Hydroxybutanoyl-CoA <=> Crotonoyl-CoA + H2O | cytosol | 4.2.1.150, 4.2.1.17, 4.2.1.55 | k141_41_11 | -
ACOAD1fr: Acyl-CoA dehydrogenase (butanoyl-CoA) | Crotonoyl-CoA + Flavin adenine dinucleotide reduced => Butanoyl-CoA + Flavin adenine dinucleotide oxidized | cytosol | - | k141_158_19 or k141_158_20 or k141_158_21 | -
ACACT2r: Acetyl-CoA C-acyltransferase (butanoyl-CoA) (r) | Acetyl-CoA + Butanoyl-CoA <=> 3-Oxohexanoyl-CoA + Coenzyme A | cytosol | 2.3.1.16, 2.3.1.9 | - | -
ACOAD1f: Acyl-CoA dehydrogenase (butanoyl-CoA) | Butanoyl-CoA + Flavin adenine dinucleotide oxidized => Crotonoyl-CoA + Flavin adenine dinucleotide reduced | cytosol | 1.3.3.6, 1.3.8.1, 1.3.8.7, 1.3.99.-, 1.3.99.3 | k141_158_21 | -
VCACT: Acetyl-CoA C-acyltransferase (3-oxovaleryl-CoA) | Acetyl-CoA + Propanoyl-CoA <=> 3-Ocopentanoyl-CoA + Coenzyme A | cytosol | - | - | -
HVCD: 3-hydroxyacyl-CoA dehydrogenase (3-hydroxyacyl-CoA dehydrogenase (3-oxovaleryl-CoA)) | 3-Ocopentanoyl-CoA + H+ + Nicotinamide adenine dinucleotide - reduced <=> 3-Hydroxypentoyl-CoA + Nicotinamide adenine dinucleotide | cytosol | - | - | -
VECOAH: 3-hydroxyacyl-CoA dehydratase (3-hydroxypentanoyl-CoA) | 3-Hydroxypentoyl-CoA <=> H2O + Pent-2-enoyl-CoA | cytosol | - | k141_41_11 | -
HACD8: 3-hydroxyacyl-CoA dehydrogenase (3-oxooctadecanoyl-CoA), peroxisomal | 3-Oxooctadecanoyl-CoA + H+ + Nicotinamide adenine dinucleotide - reduced <=> (S)-3-Hydroxyoctadecanoyl-CoA + Nicotinamide adenine dinucleotide | cytosol | 1.1.1.35 | - | -
HACD8i: 3-hydroxyacyl-CoA dehydrogenase (3-oxooctadecanoyl-CoA) | (S)-3-Hydroxyoctadecanoyl-CoA + Nicotinamide adenine dinucleotide => 3-Oxooctadecanoyl-CoA + H+ + Nicotinamide adenine dinucleotide - reduced | cytosol | 1.1.1.35 | k141_41_11 | -

Genes: k141_108_75, k141_114_23, k141_27_25, k141_27_26, k141_27_27, k141_23_8, k141_158_21, k141_158_19, k141_158_20, k141_41_11, k141_52_1, k141_37_88